# Cardiolipin Biosynthesis CL(18:0/18:0/22:5(4Z,7Z,10Z,13Z,16Z)/20:5(5Z,8Z,11Z,14Z,17Z)) (SMP0289838)

Organism: Mus musculus
Category: Metabolite Pathway / Metabolic

## Summary
Cardiolipin (CL) is an important component of the inner mitochondrial membrane where it constitutes about 20% of the total lipid composition. It is essential for the optimal function of numerous enzymes that are involved in mitochondrial energy metabolism (Wikipedia). Cardiolipin biosynthesis occurs mainly in the mitochondria, but there also exists an alternative synthesis route for CDP-diacylglycerol that takes place in the endoplasmic reticulum. This second route may supplement this pathway. All membrane-localized enzymes are coloured dark green in the image. First, dihydroxyacetone phosphate (or glycerone phosphate) from glycolysis is used by the cytosolic enzyme glycerol-3-phosphate dehydrogenase [NAD(+)] to synthesize sn-glycerol 3-phosphate. Second, the mitochondrial outer membrane enzyme glycerol-3-phosphate acyltransferase esterifies an acyl-group to the sn-1 position of sn-glycerol 3-phosphate to form 1-acyl-sn-glycerol 3-phosphate (lysophosphatidic acid or LPA). Third, the enzyme 1-acyl-sn-glycerol-3-phosphate acyltransferase converts LPA into phosphatidic acid (PA or 1,2-diacyl-sn-glycerol 3-phosphate) by esterifying an acyl-group to the sn-2 position of the glycerol backbone. PA is then transferred to the inner mitochondrial membrane to continue cardiolipin synthesis. Fourth, magnesium-dependent phosphatidate cytidylyltransferase catalyzes the conversion of PA into CDP-diacylglycerol. Fifth, CDP-diacylglycerol--glycerol-3-phosphate 3-phosphatidyltransferase synthesizes phosphatidylglycerophosphate (PGP). Sixth, phosphatidylglycerophosphatase and protein-tyrosine phosphatase dephosphorylates PGP to form phosphatidylglycerol (PG). Last, cardiolipin synthase catalyzes the synthesis of cardiolipin by transferring a phosphatidyl group from a second CDP-diacylglycerol to PG. It requires a divalent metal cation cofactor.

## Proteins
Glycerol-3-phosphate dehydrogenase [NAD(+)], cytoplasmic (Gpd1, P13707); Glycerol-3-phosphate dehydrogenase [NAD(+)], cytoplasmic (Gpd1, Q5DTS5); 1-Acyl-sn-glycerol-3-phosphate acyltransferase epsilon (Agpat5, Q9D1E8); 1-acyl-sn-glycerol-3-phosphate acyltransferase epsilon (Agpat5, Q8CGN6); Phosphatidate cytidylyltransferase 2 (Cds2, Q99L43); Phosphatidate cytidylyltransferase 2 (Cds2, Q6NSU1); CDP-diacylglycerol--glycerol-3-phosphate 3-phosphatidyltransferase, mitochondrial (Pgs1, Q8BHF7); CDP-diacylglycerol--glycerol-3-phosphate 3-phosphatidyltransferase, mitochondrial (Pgs1, Q8R4R7); Phosphatidylglycerophosphatase and protein-tyrosine phosphatase 1 (Ptpmt1, Q66GT5); Phosphatidylglycerophosphatase and protein-tyrosine phosphatase 1 (Ptpmt1, Q9D622); Glycerol-3-phosphate acyltransferase; Cardiolipin synthase

## Genes in the diagram
Gpam, Crls1

## Metabolites
CDP-DG(18:0/18:0); Coenzyme A; Cytidine monophosphate; Cytidine triphosphate; Dihydroxyacetone phosphate; Glycerol 3-phosphate; Heptadecanoyl-CoA; Hydrogen Ion; LysoPA(18:0/0:0); NAD; NADH; PA(18:0/18:0); PG(16:0/16:0); PGP(18:0/18:0); Phosphate; Pyrophosphate; Stearoyl-CoA; Water

## Reactions among these elements
1. Dihydroxyacetone phosphate + NADH => Glycerol 3-phosphate + NAD; catalysed by Glycerol-3-phosphate dehydrogenase [NAD(+)], cytoplasmic (Gpd1)
2. Stearoyl-CoA + Glycerol 3-phosphate => Coenzyme A + LysoPA(18:0/0:0); catalysed by Glycerol-3-phosphate acyltransferase (Gpam), glycerol-3-phosphate acyltransferase
3. LysoPA(18:0/0:0) + Stearoyl-CoA => PA(18:0/18:0) + Coenzyme A; catalysed by 1-Acyl-sn-glycerol-3-phosphate acyltransferase epsilon (Agpat5)
4. Cytidine triphosphate + PA(18:0/18:0) => Pyrophosphate + CDP-DG(18:0/18:0); catalysed by Phosphatidate cytidylyltransferase 2 (Cds2)
5. CDP-DG(18:0/18:0) + Glycerol 3-phosphate => PGP(18:0/18:0) + Cytidine monophosphate; catalysed by CDP-diacylglycerol--glycerol-3-phosphate 3-phosphatidyltransferase, mitochondrial (Pgs1)

## References
PMID 3027100, PMID 3755721, PMID 3015943, PMID 1721057, PMID 16682971, PMID 16141072